One subsystem of Recon2.v04 (opencobra/cobratoolbox), a genome-scale metabolic model of Homo sapiens: 742 reactions and 18 genes (part 2 of 2).

42. Protein degradation
   133 H2O + 133 ATP + ApoA1 -> 133 ADP + 133 phosphate + 30 L-glutamate(1-) + 16 L-aspartate(1-) + 5 L-asparagine + 23 L-alanine + 19 L-glutamine + 11 Glycine + 16 L-serine + 12 L-threonine + 22 L-lysinium(1+) + 17 L-argininium(1+) + 4 L-methionine + 6 L-histidine + 7 L-tyrosine + 41 L-leucine + 5 L-tryptophan + 8 L-phenylalanine + 10 L-proline + 15 L-valine  (cytosol)
   Evidence: PMID 17466261 Closed in the default model.

43. ADF Protein assembly
   420 H2O + 420 ATP + 10 L-glutamate(1-) + 7 L-aspartate(1-) + 3 L-asparagine + 8 L-alanine + 5 L-cysteine + 5 L-glutamine + 5 Glycine + 7 L-serine + 4 L-threonine + 12 L-lysinium(1+) + 3 L-methionine + L-histidine + L-tyrosine + 4 L-isoleucine + 6 L-leucine + L-tryptophan + 9 L-phenylalanine + 3 L-proline + 11 L-valine -> 315 ADP + 315 phosphate + 105 AMP + 105 Diphosphate + Reduced thioredoxin  (cytosol)
   Genes: TXN
   Evidence: PMID 14702039, 15164053, 16097034, 1874447, 1998498, 2176490, 2785919, 3170595 Closed in the default model.

44. MTRX Protein assembly
   664 H2O + 664 ATP + 6 L-glutamate(1-) + 12 L-aspartate(1-) + 4 L-asparagine + 11 L-alanine + 3 L-cysteine + 10 L-glutamine + 10 Glycine + 8 L-serine + 12 L-threonine + 11 L-lysinium(1+) + 9 L-argininium(1+) + 4 L-methionine + 3 L-histidine + 2 L-tyrosine + 9 L-isoleucine + 15 L-leucine + 2 L-tryptophan + 6 L-phenylalanine + 12 L-proline + 17 L-valine -> 498 ADP + 498 phosphate + 166 AMP + 166 Diphosphate + Reduced thioredoxin  (cytosol)
   Genes: TXN2
   Evidence: PMID 10591208, 12032145, 12080052, 15461802, 15489334, 16195549 Closed in the default model.

45. glycogenin  Protein assembly
   1400 H2O + 1400 ATP + 15 L-glutamate(1-) + 26 L-aspartate(1-) + 12 L-asparagine + 22 L-alanine + 6 L-cysteine + 14 L-glutamine + 18 Glycine + 31 L-serine + 25 L-threonine + 18 L-lysinium(1+) + 12 L-argininium(1+) + 8 L-methionine + 9 L-histidine + 13 L-tyrosine + 12 L-isoleucine + 39 L-leucine + 7 L-tryptophan + 20 L-phenylalanine + 15 L-proline + 28 L-valine -> 1050 ADP + 1050 phosphate + 350 AMP + 350 Diphosphate + primed glycogenin (glycogenin-8[1,4-Glc])  (cytosol)
   Genes: GYG2 or GYG1
   Evidence: PMID 10395894, 10721716, 15489334, 8602861, 8661012 Closed in the default model.

46. Protein degradation
   175 H2O + 175 ATP + primed glycogenin (glycogenin-8[1,4-Glc]) -> 175 ADP + 175 phosphate + 15 L-glutamate(1-) + 26 L-aspartate(1-) + 12 L-asparagine + 22 L-alanine + 6 L-cysteine + 14 L-glutamine + 18 Glycine + 31 L-serine + 25 L-threonine + 18 L-lysinium(1+) + 12 L-argininium(1+) + 8 L-methionine + 9 L-histidine + 13 L-tyrosine + 12 L-isoleucine + 39 L-leucine + 7 L-tryptophan + 20 L-phenylalanine + 15 L-proline + 28 L-valine  (cytosol)
   Evidence: PMID 10395894, 10721716, 15489334, 8602861, 8661012 Closed in the default model.

47. Generic human biomass reaction
   20.6508 H2O [cytosol] + 20.7045 ATP [cytosol] + 0.385872 L-glutamate(1-) [cytosol] + 0.352607 L-aspartate(1-) [cytosol] + 0.036117 GTP [cytosol] + 0.279425 L-asparagine [cytosol] + 0.505626 L-alanine [cytosol] + 0.046571 L-cysteine [cytosol] + 0.325996 L-glutamine [cytosol] + 0.538891 Glycine [cytosol] + 0.392525 L-serine [cytosol] + 0.31269 L-threonine [cytosol] + 0.592114 L-lysinium(1+) [cytosol] + 0.35926 L-argininium(1+) [cytosol] + 0.153018 L-methionine [cytosol] + 0.023315 1-phosphatidyl-1D-myo-inositol(1-) [cytosol] + 0.039036 CTP [cytosol] + 0.154463 Phosphatidylcholine [cytosol] + 0.055374 phosphatidylethanolamine [cytosol] + 0.020401 cholesterol [cytosol] + 0.002914 phosphatidylglycerol(1-) [cytosol] + 0.011658 cardiolipin [cytosol] + 0.053446 UTP [cytosol] + 0.009898 dGTP [nucleus] + 0.009442 dCTP [nucleus] + 0.013183 dATP [nucleus] + 0.013091 dTTP [nucleus] + 0.275194 D-Glucose 6-phosphate [cytosol] + 0.126406 L-histidine [cytosol] + 0.159671 L-tyrosine [cytosol] + 0.286078 L-isoleucine [cytosol] + 0.545544 L-leucine [cytosol] + 0.013306 L-tryptophan [cytosol] + 0.259466 L-phenylalanine [cytosol] + 0.412484 L-proline [cytosol] + 0.005829 phosphatidylserine [cytosol] + 0.017486 sphingomyelin betaine [cytosol] + 0.352607 L-valine [cytosol] -> 20.6508 ADP [cytosol] + 20.6508 H+ [cytosol] + 20.6508 phosphate [cytosol]

48. ACP Protein assembly
   348 H2O + 9 L-glutamate(1-) + 13 L-aspartate(1-) + 348 ATP + 3 L-alanine + 3 Glycine + 7 L-lysinium(1+) + L-argininium(1+) + L-asparagine + L-cysteine + 3 L-serine + 3 L-glutamine + 8 L-isoleucine + 10 L-leucine + 5 L-proline + 3 L-phenylalanine + 4 L-tyrosine + 6 L-valine + 5 L-methionine + L-histidine + L-threonine -> 261 ADP + 261 phosphate + 87 AMP + 87 Diphosphate + mitoApo-ACP  (mitochondrion)
   Genes: NDUFAB1
   Evidence: PMID 10049700, 10574970, 11389679, 11557028, 11564694, 12824232, 12930836, 14574404, 16288981, 911815 Closed in the default model.

49. Protein degradation
   43 H2O + 43 ATP + mitoApo-ACP -> 9 L-glutamate(1-) + 13 L-aspartate(1-) + 43 ADP + 43 phosphate + 3 L-alanine + 3 Glycine + 7 L-lysinium(1+) + L-argininium(1+) + L-asparagine + L-cysteine + 3 L-serine + 3 L-glutamine + 8 L-isoleucine + 10 L-leucine + 5 L-proline + 3 L-phenylalanine + 4 L-tyrosine + 6 L-valine + 5 L-methionine + L-histidine + L-threonine  (mitochondrion)
   Evidence: PMID 17466261 Closed in the default model.

Boundary reactions, nucleus, leaves the system: 13-cis-oxo-retinoic acid; 13-cis-retinoate; dATP; dCTP; dGTP; dTTP; 4 hydroxy retinoic acid; 4-oxo-retinoic acid; calcitriol; 4-Aminobutanoate.

Boundary reactions, lysosome, leaves the system: protein-linked asparagine residue (N-glycosylation site); protein-linked serine or threonine residue (O-glycosylation site); protein-linked serine residue (glycosaminoglycan attachment site).

Boundary reactions, cytosol, leaves the system: (+)-alpha-tocopherol; alpha-tocotrienol; beta-tocopherol; 2-keto-3-deoxy-D-glycero-D-galactononic acid; Melanin; spermine(4+); gamma-tocopherol; L-citrulline; Taurine; L-cystine; anthranilate; Biotin; Folate; Nicotinamide; (R)-Pantothenate.

Boundary reactions, Golgi apparatus, leaves the system: Core 5; Core 7; Core 8; disialyl-T antigen; GlcNAc-alpha-1,4-Core 2; ((N-acetyl-D-glucosaminyl)5-(alpha-D-mannosyl)2-beta-D-mannosyl-diacetylchitobiosyl)-L-asparagine (protein); sialyl-Tn antigen.

Boundary reactions, mitochondrion, leaves the system: dATP; dCTP; dGTP; dTTP; trans-4-hydroxy-L-proline.

Boundary reactions, endoplasmic reticulum, leaves the system: deacylated-(phosphoethanolaminyl-dimannosyl),(phosphoethanolaminyl)-mannosyl-glucosaminyl-acylphosphatidylinositol; deacylated-glycophosphatidylinositol (GPI)-anchored protein; O-phosphonatoethanaminium(1-); glycophosphatidylinositol (GPI) signal sequence (C-terminal peptide); M3Gacpail Prot Heparan Sulfate; ({[(mannosyl),(phosphoethanolaminyl)]-dimannosyl},{phosphoethanolaminyl})-mannosyl-glucosaminyl-acylphosphatidylinositol-Protein (M4B); 5(S)-HPETE(1-); phosphatidylethanolamine; Palmitoyl-CoA (n-C16:0CoA).

Boundary reactions, Golgi apparatus, both ways: T antigen (core 1).

Boundary reactions, extracellular space, both ways: 10-Formyltetrahydrofolate; 10-formyltetrahydrofolate-[Glu](5); 10-formyltetrahydrofolate-[Glu](6); 10-formyltetrahydrofolate-[Glu](7); fatty acid 11-cis-retinol; 13-cis-retinoyl glucuronide; 1 acyl phosphoglycerol; 1-methylnicotinamide; 24R,25-Dihyoxyvitamin D2; (24R)-24,25-dihydroxycalciol; 2-hydroxy-4-nitrophenolate; 25-Hydroxyvitamin D2; calcidiol; 2-Hydroxybutyrate; 2-methylcitrate(3-); 3,4-Dihydroxyphenylethyleneglycol; L-dopa; 3',5'-cyclic GMP(1-); (S)-3-aminoisobutyric acid; D-3-Amino-isobutanoate; 3-Methylimidazoleacetic acid; 4-Aminobutanoate; 4 hydroxy debrisoquine; 4-hydroxyphenylacetate; 4-methylpentanal; 4 hydroxy tolbutamide; 4-nitrophenolate; 4-Nitrophenyl sulfate; 4-pyridoxate; 17beta-hydroxy-5alpha-androstan-3-one; 5alpha-Dihydrotestosterone glucuronide; 5alpha-Dihydrotestosterone sulfate; pentaglutamyl folate (DHF); 5-formyltetrahydrofolate(2-); 5 hydroxy omeprazole; 5-hydroxy-L-tryptophan; pentaglutamyl folate (THF); hexaglutamyl folate (DHF); 6 beta hydroxy testosterone; hexaglutamyl folate (THF); heptaglutamyl folate (DHF); heptaglutamyl folate (THF); fatty acid 9-cis-retinol; L-arabinitol; acetate; acetoacetate; acetaldehyde; Acetone; Type IIIA glycolipid; Type IIIAb; N-acetyl-D-glucosamine; acetylcholine; sialyl (1,3) sialyl (2,6) galactosylgloboside; sialyl (2,3) sialyl (2,6) galactosylgloboside; 3',8'-LD1; disialyl galactosylgloboside; VI3NeuAc-nLc6Cer; Adenine; ADP; ADP-D-ribose 2'-phosphate(4-); ADPribose; adrenic acid; Adrenaline; aflatoxin B1; 3alpha-hydroxy-5beta-androstan-17-one 3-glucosiduronic acid; 1-alkyl 2-lysoglycerol 3-phosphocholine; 2-Oxoglutarate; beta-alanine; D-alanine; L-alanine; aldosterone; AMP; androsterone; androsterone 3-glucosiduronic acid; antipyrine; alpha-pinene oxide; (+)-alpha-pinene; (20S)-20-hydroxypregn-4-en-3-one; Aquacob(III)alamin; L-arabinose; arachidonate; L-argininium(1+); L-ascorbate; L-asparagine; D-aspartate(1-); L-aspartate(1-); ATP; (+)-alpha-tocopherol; alpha-tocotrienol; (R)-3-hydroxybutyrate; bis(beta-glucosyluronate)bilirubin; mono(glucosyluronic acid)bilirubin(2-); bilirubin(2-); Biocytin; Biotin; butyrate; beta-tocopherol; benzoate; calcium(2+); 3',5'-cyclic AMP(1-); beta-carotene; (-)-trans-carveol; Calcitroic acid (D3); L-cysteinylglycine; cholesterol; chitin; Citrate; clupanodonic acid; CMP; carbon monoxide; carbon dioxide; Coumarin; 2H-1-Benzopyran-2-one; creatine; ceramide 1-phosphate(2-); cortisol; corticosterone; cervonic acid, C22:6 n-3; cytosine; chondroitin sulfate A (GalNAc4S-GlcA) proteoglycan; chondroitin sulfate B / dermatan sulfate (IdoA2S-GalNAc4S) proteoglycan; chondroitin sulfate C (GalNAc6S-GlcA) proteoglycan; chondroitin sulfate D (GlcNAc6S-GlcA2S) proteoglycan; chondroitin sulfate E (GalNAc4,6diS-GlcA) proteoglycan; hydrogen cyanide; docosa-4,7,10,13,16-pentaenoic acid; Debrisoquine c; glycochenodeoxycholate; 3beta-hydroxyandrost-5-en-17-one 3-sulfate(1-); 7,8-Dihydrofolate; Digalactosylceramidesulfate; dihomo-gamma-linolenic acid (n-6); demethylated antipyrine; 2,6 dimethylheptanoyl carnitine; dopaminium(1+); dopamine 3-O-sulfate; 2-deoxy-D-ribose; Deoxyuridine; aflatoxin B1 exo-8,9-epoxide; Ebastine c; hydroxylated ebastine; eicosatetranoic acid; elaidate; Estradiol c; 17beta-estradiol 3-glucosiduronic acid; 16-Glucuronide-estriol; estrone 3-glucosiduronic acid; estrone 3-sulfate(1-); ethanol; Fe2+; Fe3+.

Boundary reactions, extracellular space, both ways: Formate; D-Fructose; III3Fuc-nLc6Cer; Lea glycolipid; (Gal)2 (GalNAc)1 (Glc)1 (GlcNAc)1 (LFuc)2 (Cer)1; IV3-a-NeuAc,III3-a-Fuc-nLc4Cer; IV3-a-Neu5Ac,III4-a-Fuc-Lc4Cer; Ley glycolipid; V3Fuc,III3Fuc-nLc6Cer; (Gal)4 (Glc)1 (GlcNAc)3 (LFuc)3 (Cer)1; (Gal)3 (Glc)1 (GlcNAc)2 (LFuc)3 (Cer)1; Leb glycolipid; Lacto-N-fucopentaosyl III ceramide; (Gal)3 (Glc)1 (GlcNAc)1 (LFuc)2 (Cer)1; fucosyl galactosylgloboside; L-fucose; Gal-GlcNAc-Gal globoside; (Gal)3 (Glc)1 (GlcNAc)1 (LFuc)1 (Cer)1; (Gal)4 (Glc)1 (GlcNAc)2 (LFuc)1 (Cer)1; (Gal)6 (Glc)1 (GlcNAc)3 (LFuc)2 (Cer)1; Gal-Gal-Gal-Gal-Gal-Glc-Cer; globoside; glycocholate; GD1beta; GD1c; GDP; D-glucose; L-glutamine; 5-L-Glutamyl-L-alanine; L-glutamate(1-); glycine betaine; (S)-Glycerate; glycogen, structure 2 (glycogenin-1,6-{7[1,4-Glc], 4[1,4-Glc]}); glycogen, structure 4 (glycogenin-1,6-{2[1,4-Glc], [1,4-Glc]}); glycogen, structure 5 (glycogenin-2[1,4-Glc]); GMP; GP1c; GP1c alpha; GQ1b; GQ1balpha; GT1a; Oxidized glutathione; Reduced glutathione; GTP; Guanine; proton; Water; Hydrogen peroxide; hyaluronan; hyaluronan biosynthesis, precursor 1; Bicarbonate; umbelliferone; Hexadecanoate (n-C16:0); 4,17 dihydroxy estradiol; cerotate; histamium; L-homoserine; margarate; heparan sulfate proteoglycan; 6 alpha hydroxy taxol/ 6 alpha hydroxy paclitaxel; Hypoxanthine; iodide; IDP(3-); L-isoleucine; IMP; myo-inositol; potassium; keratan sulfate I; keratan sulfate I, degradation product 1; keratan sulfate II (core 2-linked); keratan sulfate II (core 4-linked); (R)-lactate; (S)-lactate; Lactose; L-cystine; leukotriene A4(1-); leukotriene B4(1-); leukotriene C4(2-); Leukotriene D4; leukotriene E4(1-); leukotriene F4; L-leucine; lignocerate; limonene; Lipoate; linoelaidic acid (all trans C18:2); linoleate; alpha-linolenate; gamma-linolenate; L-lysinium(1+); maltotriose; methanol; Metanephrine; 3-mercaptolactate-cysteine disulfide; L-methionine; methylglyoxal; N-Acetyl-beta-D-glucosaminyl-1,2-alpha-D-mannosyl-1,3-(N-acetyl-beta-D-glucosaminyl-1,2-alpha-D-mannosyl-1,6)-(N-acetyl-beta-D-glucosaminyl-1,4)-beta-D-mannosyl-1,4-N-acetyl-beta-D-glucosaminyl-R; Nicotinate; Nicotinamide adenine dinucleotide; Nicotinamide adenine dinucleotide phosphate; Nicotinamide; Ammonium; Nifedipine c; Nitric oxide; naphthalene; Norepinephrine; Sulfate derivative of norepinephrine; nervonate; superoxide; 9-O-Acetylated GD3; 9-O-Acetylated GT3; octadecenoate (n-C18:1); Omeprazole c; naphthalene epoxide; Ornithine; oxalate(2-); 1-alkyl 2-acteylglycerol 3-phosphocholine; Phosphatidylcholine; Peptidyl-L-lysine; perillyl alcohol; phosphatidylglycerol(1-); (2S)-4-carbamoyl-2-(2-phenylacetamido)butanoate; phylloquinone; phytanate; hydrogenphosphate; (R)-Pantothenate; propionate; progesterone; D-proline; L-proline; prostaglandin D2(1-); prostaglandin E1(1-); prostaglandin E2(1-); prostaglandin F2alpha(1-); phosphatidylserine; pentadecanoate; pyruvate; D-ribitol; fatty acid retinol; All-trans-Retinol; 9-cis-retinol; 11-cis-retinol; all-trans-retinoate; retinoyl glucuronide; R total; R total 2 position; R total 3 position; PA6; de-Fuc form of PA6; Sarcosine.

Boundary reactions, extracellular space, both ways: selenate; D-serine; L-serine; (S)-3-sulfonatolactate(2-); sulfate; sphingosylphosphorylcholine; (2S,3R)-2-azaniumyl-3-hydroxyoctadecyl phosphate; sphingosine 1-phosphate(1-); serotonin(1+); starch, structure 1 (1,6-{7[1,4-Glc], 4[1,4-Glc]}); starch, structure 2 (1,6-{2[1,4-Glc], [1,4-Glc]}); stearidonic acid C18:4, n-3; Succinate; Sucrose; triglyceride; D-tagatose; Taurine; paclitaxel; taurocholate; thiocyanate; taurochenodeoxycholate; tetracosahexaenoic acid, n-3; tetracosapentaenoic acid, n-3; tetracosapentaenoic acid, n-6; tetracosatetraenoic acid n-6; 5,6,7,8-Tetrahydrofolate; Thiamin monophosphate; thiamine(1+) triphosphate(4-); L-threonine; Thymine; Thymidine; L-thyroxine; timnodonic acid C20:5, n-3; Tolbutamide c; Trehalose; 3,3',5-triiodo-L-thyronine; Triiodothyronine sulfate; L-tryptophan; testosterone; testosterone 3-glucosiduronic acid; testosterone sulfate; thiosulfate(2-); thromboxane A2(1-); Tyramine O-sulfate; Tyr-194 of apo-glycogenin protein (primer for glycogen synthesis); L-tyrosine; UDP; UMP; uracil; Urate; Urea; Uridine; UTP; trans-vaccenate; L-valine; vitamin D2; omega hydroxy dodecanoate (n-C12:0); omega hydroxy hexadecanoate (n-C16:0); w hydroxy testosterone; omega hydroxy tetradecanoate (n-C14:0); cholesterol ester; cholesterol ester; (24S)-7alpha,24-dihydroxycholesterol; 7alpha,25-dihydroxycholesterol; 7alpha,26-dihydroxycholesterol; aldehydo-D-xylose; gamma-tocopherol; 4-Aminobutanal; N-acetyl-D-mannosamine; 7,8-dihydroneopterin 3'-triphosphate(4-); CTP; dGMP; dGTP; glycerone; Dihydroxyacetone phosphate; dTMP; dTTP; Flavin adenine dinucleotide oxidized; formaldehyde; D-Glucose 1-phosphate; Isomaltose; hydrosulfide; 4-nitrophenyl phosphate(2-); Dihydroneopterin; 3-Keto-beta-D-galactose; Lactose-6P; Galactosylglycerol; 3-Ketolactose; gamma-Glutamyl-beta-cyanoalanine; UroporphyrinogenI; CoproporphyrinogenI; gamma-Glutamyl-3-aminopropiononitrile; GM2-pool; GM1-pool; ITP(3-); Orotate; 5-Phospho-alpha-D-ribose 1-diphosphate; Putrescine; Pyridoxal 5'-phosphate; Spermidine; UDPglucose; Nitrite; Sulfite; spermine(4+); prostaglandin H2(1-); prostaglandin I2(1-); Diphosphate; CDP; dTDP; L-3-Cyanoalanine; Albumin; Antichymotrypsin; Antitrypsin; ApoA1; L-citrulline; Lepidimoide; Xanthurenic acid; Fibrinogen; Haptoglobin; Plasminogen; Prothrombin; ApoTransferin; Chitobiose; chenodeoxycholate; taurolithocholate; glycolithocholate; tauroursodeoxycholate; glycoursodeoxycholate; sulfochenodeoxycholate; GM4-pool; caprate; laurate; glutathionyl-leuc4; S-glutathionyl-2-4-dinitrobenzene; S-glutathionyl-ethacrynic-acid; Zinc; lithocholate; ursodeoxycholate; sulfoglycolithocholate(2-); 2-[(4R)-4-[(1S,2S,5R,7R,10R,11S,14R,15R)-2,15-dimethyl-5-(sulfonatooxy)tetracyclo[8.7.0.0^{2,7}.0^{11,15}]heptadecan-14-yl]pentanamido]ethane-1-sulfonate; reverse-triiodthyronine; thromboxane-b2; 20-hydroxy-arachidonate; prostaglandin A1(1-); prostaglandin-a2; prostaglandin-b1; prostaglandin-b2; prostaglandin C1(1-); prostaglandin-c2; prostaglandin-d1.

Boundary reactions, extracellular space, both ways: prostaglandin-d3; prostaglandin-e3; prostaglandin-f1alpha; prostaglandin-f2beta; prostaglandin-g2; Malonyl-CoA; arachidyl coenzyme A; Coenzyme A; 3-oxodocosanoyl-CoA; spermine monoaldehyde; spermidine monoaldehyde 2; spermidine dialdehyde; hypothiocyanite; spermine dialdehyde; spermidine monoaldehyde 1; Maltotetraose; maltopentaose; Maltohexaose; beta-casomorphin; beta-casomorphin (1-6); neocasomorphin; neocasomorphin (1-5); apelin-13; apelin (1-12); maltoheptaose; maltodecaose; maltononaose; cyanosulfurous acid anion; Cyanate; 2',3'-cyclic UMP(1-); 3'-UMP(2-); kinetensin; kinetensin 1-7; kinetensin 1-8; neuromedin N; neuromedin N (1-4); kinetensin 1-3; kinetensin 4-8; N-acetyl-seryl-aspartyl-lysyl-proline; N-acetyl-seryl-aspartate; lysyl-proline; hypochlorous acid; nitryl chloride; gama-CEHC-glucuronide; D-glucuronate; gama-carboxyethyl-hydroxychroman; UDP-D-galactose(2-); N-acylsphingosine; D-galactosyl-N-acylsphingosine; alloxan; CDP-ethanolamine(1-); 1,2-Diacyl-sn-glycerol (didodecanoyl, n-C12:0); alpha-CEHC-glucuronide; 3'-carboxy-alpha-chromanol; 12(S)-HPETE(1-); (5Z,9E,14Z)-(8xi,11R,12S)-11,12-epoxy-8-hydroxyicosa-5,9,14-trienoate; 3-hydroxy butyryl carnitine; 3-hydroxydodecanoylcarnitine; 3-hydroxydecanoylcarnitine; 3-hydroxyhexadecenoylcarnitine; 3-hydroxyhexadecanoylcarnitine; 3-hydroxy-isovaleryl carnitine; 3-hydroxyoctadecadienoylcarnitine; 3-hydroxyoctadecanoyl carnitine; 3-hydroxy-octadecenoyl carnitine; 3-hydroxy-tetradecanoyl carnitine; 3-hydroxy tetradecenoyl-7-carnitine; 3-hydroxy trans7,10-hexadecadienoyl carnitine; 3-hydroxy trans5,8tetradecadienoyl carnitine; decenoyl carnitine; decanoyl carnitine; sebacoyl carnitine; dodecanedioyl carnitine; Hexadecanedioic acid mono-L-carnitine ester; malonyl carnitine; butyryl carnitine; succinyl carnitine; tiglyl carnitine; glutaryl carnitine; hexanoyl carnitine; adipoyl carnitine; octenoyl carnitine; octanoyl carnitine; suberyl carnitine; dodecenoyl carnitine; lauroyl carnitine; decadienoyl carnitine; docosenoic acid (C22:1); Behenic acid; docosanedioicacid; isovaleryl carnitine; myristoyl carnitine; tetradecadienoyl carnitine; tetradecenoyl carnitine; beta-glucans; deoxycholic acid; beta glucan-glycocholate complex; beta glucan-taurocholic acid complex; beta glucan-taurodeoxycholic acid complex; gums; guar gum-deoxyxholic acid complex; guar gum-glycocholate complex; guar gum-taurocholic acid complex; pectins; pectin-deoxycholic acid complex; pectin-glycocholate complex; pectin-taurocholic acid complex; psyllium; psillium-glycocholic acid complex; psyllium-taurocholic acid complex; psyllium-taurodeoxycholic acid complex; Taurodeoxycholic acid; cysteaminium; Dephospho-CoA; FMN; Hypotaurine; hydroxide ion; Pantetheine 4'-phosphate; pantetheine; 3-(4-hydroxyphenyl)pyruvate; 3-methyl-2-oxobutanoate; 3-methyl-2-oxopentanoate; 4-methyl-2-oxopentanoate; 5-Methylthioadenosine; 5-oxoprolinate; S-Adenosyl-L-homocysteine; 5-Amino-1-(5-Phospho-D-ribosyl)imidazole-4-carboxamide; anthranilate; N-Carbamoyl-L-aspartate; (S)-malate(2-); L-iduronate.

Boundary reactions, extracellular space, enters the system: 5-Methyltetrahydrofolate; Adenosine; arachidate; Choline; Cholate; Chloride; L-Carnitine; L-cysteine; Cytidine; 2-deoxyadenosine; diglyceride; Deoxycytidine; Deoxyguanosine; dehydroascorbide(1-); Deoxyinosine; Folate; D-Galactose; D-Glucosamine; Glycine; Glycerol; Guanosine; Hexadecenoate (n-C16:1); L-histidine; Inosine; lysophosphatidylcholine; monoacylglycerol 2; Maltose; D-Mannose; Sodium; O2; octadecanoate (n-C18:0); octanoate (n-C8:0); phosphatidylethanolamine; L-phenylalanine; Protoheme; Pyridoxamine; Pyridoxal; Pyridoxine; D-ribose; Riboflavin; Thiamin; tetradecanoate (n-C14:0); calciol; xylitol; trans-4-hydroxy-L-proline; Adenosylcobalamin; D-Alanyl-D-alanine; carnosine; Glycyl-glycine; Glycylleucine; Glycylphenylalanine; Glycylproline; Glycylsarcosine; Leucylglycine; Leucylleucine; L-Prolinylglycine; D-glucitol; ubiquinone-10.

Boundary reactions, endoplasmic reticulum, both ways: glycophosphatidylinositol (GPI)-anchored protein precursor.

Boundary reactions, extracellular space, leaves the system: S-Sulfo-L-cysteine; Ubiquinol-10.

Boundary reactions, cytosol, both ways: 5(S)-HPETE(1-).

Subsystem: Exchange/demand reaction